bin_016 (David-Lee86/min-com-choc): UDP-N-acetylmuramoyl-pentapeptide biosynthesis I (meso-diaminopimelate containing)
Organism: an organism or community that the file does not name
8 reactions and 12 genes.

1. L-Glutamate racemase (GLUTRACE-RXN)
   L-glutamate => D-glutamate  (cytosol)
   Genes: bin_016_contig33_2414_2605_-

2. UDP-N-acetylmuramoyl-L-alanine:D-glutamate ligase(ADP-forming) (UDP-NACMURALA-GLU-LIG-RXN)
   UDP-N-acetyl-α-D-muramoyl-L-alanine + D-glutamate + ATP => UDP-N-acetyl-α-D-muramoyl-L-alanyl-D-glutamate + phosphate + ADP + H+  (cytosol)
   Genes: bin_016_contig19_26622_27995_-

3. UDP-N-acetylmuramoyl-L-alanyl-D-glutamate:meso-2,6- (UDP-NACMURALGLDAPLIG-RXN)
   UDP-N-acetyl-α-D-muramoyl-L-alanyl-D-glutamate + meso-diaminopimelate + ATP => H+ + UDP-N-acetyl-α-D-muramoyl-L-alanyl-γ-D-glutamyl-meso-2,6-diaminopimelate + phosphate + ADP  (cytosol)
   Genes: bin_016_contig33_91155_92459_+

4. UDP-N-acetylmuramoyl-L-alanyl-D-glutamyl-meso-2,6-diaminopimelate ligase (UDP-NACMURALGLDAPAALIG-RXN)
   UDP-N-acetyl-α-D-muramoyl-L-alanyl-γ-D-glutamyl-meso-2,6-diaminopimelate + D-alanyl-D-alanine + ATP => H+ + UDP-N-acetyl-α-D-muramoyl-L-alanyl-γ-D-glutamyl-meso-2,6-diaminopimeloyl-D-alanyl-D-alanine + phosphate + ADP  (cytosol)
   Genes: bin_016_contig42_29724_31100_-

5. Phosphoenolpyruvate:UDP-N-acetyl-D-glucosamine (UDPNACETYLGLUCOSAMENOLPYRTRANS-RXN)
   UDP-N-acetyl-α-D-glucosamine + phosphoenolpyruvate => UDP-N-acetyl-α-D-glucosamine-enolpyruvate + phosphate  (cytosol)
   Genes: (bin_016_contig42_37104_38384_-) or (bin_016_contig33_73609_74061_-) or (bin_016_contig33_74043_74495_-)

6. UDP-N-acetylmuramate:NADP+ oxidoreductase (UDPNACETYLMURAMATEDEHYDROG-RXN)
   H+ + NADPH + UDP-N-acetyl-α-D-glucosamine-enolpyruvate => NADP+ + UDP-N-acetyl-α-D-muramate  (cytosol)
   Genes: bin_016_contig1_77901_78695_-

7. UDP-N-acetylmuramate:L-alanine ligase (ADP-forming) (UDP-NACMUR-ALA-LIG-RXN)
   L-alanine + UDP-N-acetyl-α-D-muramate + ATP => H+ + UDP-N-acetyl-α-D-muramoyl-L-alanine + phosphate + ADP  (cytosol)
   Genes: (bin_016_contig55_42895_43308_-) or (bin_016_contig55_41975_42748_-)

8. D-AlanineD-Alanine ligase (ADP-forming) (DALADALALIG-RXN)
   2 D-alanine + ATP => H+ + D-alanyl-D-alanine + phosphate + ADP  (cytosol)
   Genes: (bin_016_contig33_59435_60085_-) or (bin_016_contig33_60109_60576_-)

Genes: bin_016_contig19_26622_27995_-, bin_016_contig42_29724_31100_-, bin_016_contig33_2414_2605_-, bin_016_contig42_37104_38384_-, bin_016_contig33_73609_74061_-, bin_016_contig33_74043_74495_-, bin_016_contig33_91155_92459_+, bin_016_contig33_59435_60085_-, bin_016_contig33_60109_60576_-, bin_016_contig55_42895_43308_-, bin_016_contig55_41975_42748_-, bin_016_contig1_77901_78695_-